Path2Models BMID000000140205: Glyoxylate and dicarboxylate metabolism
Organism: Shewanella sediminis (strain HAW-EB3)
29 reactions and 57 genes.
The model assigns no subsystems; reactions are grouped by the KEGG pathway of their KEGG reaction, so a group may be only a fragment of its pathway. Arrows are two-way because the pipeline did not curate directions.

1. isocitrate hydro-lyase (cis-aconitate-forming), EC 4.2.1.3
   H2O + cis-aconitate(3-) ⇌ isocitrate(3-)  (intracellular)
   Genes: Ssed_0438 or Ssed_2113
   KEGG R01900

2. isocitrate glyoxylate-lyase (succinate-forming), EC 4.1.3.1
   isocitrate(3-) ⇌ succinate(2-) + glyoxylate  (intracellular)
   Genes: Ssed_1415 or Ssed_2353
   KEGG R00479

3. L-Serine:glyoxylate aminotransferase, EC 2.6.1.45
   L-serine + glyoxylate ⇌ glycine + 3-hydroxypyruvate  (intracellular)
   Genes: Ssed_4160 or Ssed_1271
   KEGG R00588

4. 5,10-Methylenetetrahydrofolate:glycine hydroxymethyltransferase, EC 2.1.2.1
   (6R)-5,10-methylenetetrahydrofolate + H2O + glycine ⇌ L-serine + (6S)-5,6,7,8-tetrahydrofolate  (intracellular)
   Genes: Ssed_1271 or Ssed_3675 or MetaCyc_GH7Q_1301_MONOMER
   KEGG R00945

5. 10-Formyltetrahydrofolate amidohydrolase, EC 3.5.1.10
   H2O + 10-formyltetrahydrofolate(2-) ⇌ H(+) + formate + (6S)-5,6,7,8-tetrahydrofolate  (intracellular)
   Genes: Ssed_3166 or MetaCyc_GH7Q_3284_MONOMER
   KEGG R00944

6. Formate:NAD+ oxidoreductase, EC 1.2.1.2
   formate + NAD(+) ⇌ NADH(2-) + CO(2)  (intracellular)
   Genes: Ssed_0838 or Ssed_4415 or Ssed_4416 or Ssed_4417 or Ssed_4419 or Ssed_4420 or Ssed_4421 or MetaCyc_GH7Q_863_MONOMER or MetaCyc_GH7Q_4578_MONOMER
   KEGG R00519

7. glycine synthase, EC 1.4.4.2, 1.8.1.4, 2.1.2.10
   glycine + (6S)-5,6,7,8-tetrahydrofolate + NAD(+) ⇌ NADH(2-) + CO(2) + NH4(+) + (6R)-5,10-methylenetetrahydrofolate  (intracellular)
   Genes: Ssed_3674 or Ssed_3675 or MetaCyc_GH7Q_3808_MONOMER
   KEGG R01221

8. Formate:ferricytochrome-b1 oxidoreductase, EC 1.2.2.1
   H(+) + CO(2) + ferrocytochrome b1 ⇌ formate + ferricytochrome b1  (intracellular)
   Genes: MetaCyc_GH7Q_863_MONOMER or MetaCyc_GH7Q_4578_MONOMER
   KEGG R03146

9. N-Formyl-L-glutamate amidohydrolase, EC 3.5.1.68
   formate + L-glutamate ⇌ N-formyl-L-glutamate(2-) + H2O  (intracellular)
   KEGG R00525

10. (S)-malate:NAD+ oxidoreductase, EC 1.1.1.299, 1.1.1.37, 1.1.1.38
   H(+) + NADH(2-) + oxaloacetate ⇌ NAD(+) + (S)-malate  (intracellular)
   Genes: Ssed_0952 or MetaCyc_GH7Q_3242_MONOMER
   KEGG R00342

11. acetyl-CoA:glyoxylate C-acetyltransferase (thioester-hydrolysing, carboxymethyl-forming), EC 2.3.3.9, 4.1.3.2
   H2O + acetyl-CoA(4-) + glyoxylate ⇌ H(+) + CoA + (S)-malate  (intracellular)
   Genes: Ssed_1414 or Ssed_1609 or Ssed_2351 or MetaCyc_GH7Q_1656_MONOMER or MetaCyc_GH7Q_1457_MONOMER or MetaCyc_GH7Q_2440_MONOMER
   KEGG R00472

12. D-Glycerate:NAD+ 2-oxidoreductase, EC 1.1.1.26, 1.1.1.29, 1.1.1.79, 1.1.1.81
   H(+) + NADH(2-) + 3-hydroxypyruvate ⇌ D-glycerate + NAD(+)  (intracellular)
   Genes: Ssed_0972
   KEGG R01388

13. ATP:(R)-glycerate 3-phosphotransferase, EC 2.7.1.31
   H(+) + 3-phospho-D-glycerate + ADP ⇌ D-glycerate + ATP  (intracellular)
   Genes: Ssed_2779 or MetaCyc_GH7Q_2877_MONOMER
   KEGG R01514

14. D-Glycerate:NADP+ 2-oxidoreductase, EC 1.1.1.79, 1.1.1.81, 1.1.1.92
   H(+) + 3-hydroxypyruvate + NADPH ⇌ D-glycerate + NADP(+)  (intracellular)
   Genes: Ssed_0972
   KEGG R01392

15. glycolate:NADP+ oxidoreductase, EC 1.1.1.26, 1.1.1.79
   H(+) + NADPH + glyoxylate ⇌ glycolate + NADP(+)  (intracellular)
   Genes: Ssed_0972
   KEGG R00465

16. 2-Phosphoglycolate phosphohydrolase, EC 3.1.3.18
   H2O + 2-phosphonatoglycolate(3-) ⇌ glycolate + phosphate  (intracellular)
   Genes: Ssed_2305 or Ssed_2632 or Ssed_4258 or MetaCyc_GH7Q_4398_MONOMER
   KEGG R01334

17. Glycolate:NAD+ oxidoreductase, EC 1.1.1.26, 1.1.1.29, 1.1.1.79
   H(+) + NADH(2-) + glyoxylate ⇌ glycolate + NAD(+)  (intracellular)
   Genes: Ssed_0972
   KEGG R00717

18. Glycolate:oxygen 2-oxidoreductase, EC 1.1.3.-, 1.1.3.15
   hydrogen peroxide + glyoxylate ⇌ glycolate + dioxygen  (intracellular)
   Genes: Ssed_0972
   KEGG R00475

19. glycolate:acceptor 2-oxidoreductase, EC 1.1.99.14
   AH2 + glyoxylate ⇌ glycolate + an oxidized electron acceptor  (intracellular)
   Genes: Ssed_0972
   KEGG R00476

20. hydrogen-peroxide:hydrogen-peroxide oxidoreductase, EC 1.11.1.21, 1.11.1.6
   2 H2O + dioxygen ⇌ 2 hydrogen peroxide  (intracellular)
   Genes: Ssed_3251 or Ssed_3940 or MetaCyc_GH7Q_3369_MONOMER or MetaCyc_GH7Q_4074_MONOMER
   KEGG R00009

21. D-Ribulose 1,5-bisphosphate oxygenase, EC 4.1.1.-, 4.1.1.39
   2 H(+) + 3-phospho-D-glycerate + 2-phosphonatoglycolate(3-) ⇌ D-ribulose 1,5-bisphosphate(4-) + dioxygen  (intracellular)
   Genes: Ssed_0826
   KEGG R03140

22. L-Glutamate:ammonia ligase (ADP-forming), EC 6.3.1.2
   H(+) + L-glutamine zwitterion + ADP + phosphate ⇌ NH4(+) + ATP + L-glutamate  (intracellular)
   Genes: Ssed_0292 or Ssed_1060 or Ssed_2532 or Ssed_1222 or MetaCyc_GH7Q_301_MONOMER
   KEGG R00253

23. Glycine:2-oxoglutarate aminotransferase, EC 2.6.1.4, 2.6.1.44
   2-oxoglutarate + glycine ⇌ glyoxylate + L-glutamate  (intracellular)
   Genes: Ssed_4160
   KEGG R00372

24. L-glutamate:ferredoxin oxidoreductase (transaminating), EC 1.4.7.1
   2 H(+) + 2 reduced ferredoxin + 2-oxoglutarate + L-glutamine zwitterion ⇌ 2 oxidized ferredoxin + 2 L-glutamate  (intracellular)
   Genes: MetaCyc_GH7Q_1092_MONOMER or MetaCyc_GH7Q_1151_MONOMER or MetaCyc_GH7Q_3685_MONOMER or MetaCyc_GH7Q_1152_MONOMER
   KEGG R00021

25. 4-hydroxy-2-oxoglutarate glyoxylate-lyase (pyruvate-forming), EC 4.1.1.3, 4.1.2.14, 4.1.3.16
   pyruvate + glyoxylate ⇌ 4-hydroxy-2-oxoglutarate(2-)  (intracellular)
   Genes: Ssed_2073
   KEGG R00470

26. citrate hydro-lyase (cis-aconitate-forming), EC 4.2.1.3, 4.2.1.4
   H2O + cis-aconitate(3-) ⇌ citrate  (intracellular)
   Genes: Ssed_0438 or Ssed_2113 or MetaCyc_GH7Q_460_MONOMER or MetaCyc_GH7Q_2188_MONOMER
   KEGG R01325

27. acetyl-CoA:oxaloacetate C-acetyltransferase (thioester-hydrolysing), EC 2.3.3.1, 2.3.3.3, 4.1.3.7
   H2O + acetyl-CoA(4-) + oxaloacetate ⇌ H(+) + CoA + citrate  (intracellular)
   Genes: Ssed_2819 or MetaCyc_GH7Q_2917_MONOMER
   KEGG R00351

28. Acetyl-CoA:acetyl-CoA C-acetyltransferase, EC 2.3.1.16, 2.3.1.9
   CoA + acetoacetyl-CoA(4-) ⇌ 2 acetyl-CoA(4-)  (intracellular)
   Genes: Ssed_1473 or Ssed_3533
   KEGG R00238

29. (3R)-3-Hydroxybutanoyl-CoA hydro-lyase, EC 1.1.1.36, 4.2.1.55
   H2O + crotonoyl-CoA(4-) ⇌ (R)-3-hydroxybutanoyl-CoA(4-)  (intracellular)
   KEGG R03027

Genes: Ssed_0438, Ssed_2113, MetaCyc_GH7Q_460_MONOMER, MetaCyc_GH7Q_2188_MONOMER, Ssed_2819, MetaCyc_GH7Q_2917_MONOMER, Ssed_0952, MetaCyc_GH7Q_3242_MONOMER, Ssed_1473, Ssed_3533, Ssed_0292, Ssed_1060, Ssed_2532, Ssed_1222, MetaCyc_GH7Q_301_MONOMER, Ssed_2779, MetaCyc_GH7Q_2877_MONOMER, Ssed_4160, Ssed_1271, Ssed_0972, Ssed_3675, MetaCyc_GH7Q_1301_MONOMER, Ssed_1414, Ssed_1609, Ssed_2351, MetaCyc_GH7Q_1656_MONOMER, MetaCyc_GH7Q_1457_MONOMER, MetaCyc_GH7Q_2440_MONOMER, Ssed_2073, Ssed_1415, Ssed_2353, Ssed_3166, MetaCyc_GH7Q_3284_MONOMER, Ssed_0838, Ssed_4415, Ssed_4416, Ssed_4417, Ssed_4419, Ssed_4420, Ssed_4421, MetaCyc_GH7Q_863_MONOMER, MetaCyc_GH7Q_4578_MONOMER, Ssed_2305, Ssed_2632, Ssed_4258, MetaCyc_GH7Q_4398_MONOMER, Ssed_3674, MetaCyc_GH7Q_3808_MONOMER, Ssed_3251, Ssed_3940, MetaCyc_GH7Q_3369_MONOMER, MetaCyc_GH7Q_4074_MONOMER, Ssed_0826, MetaCyc_GH7Q_1092_MONOMER, MetaCyc_GH7Q_1151_MONOMER, MetaCyc_GH7Q_3685_MONOMER, MetaCyc_GH7Q_1152_MONOMER